Pathway: Purine metabolism - Streptococcus agalactiae 09mas018883
KEGG pathway sagm00230
Organism: Streptococcus agalactiae 09mas018883 (Prokaryotes > Bacteria > Bacilli > Streptococcus)
Genes are placed on KEGG's reference pathway by orthology. The organism may not use every step.
Class: Metabolism > Nucleotide metabolism

De novo purine biosynthesis, PRPP + glutamine => IMP (module M00048, complete in this genome):
Step 1: 5-Phospho-alpha-D-ribose 1-diphosphate + L-Glutamine => 5-Phosphoribosylamine. 5-Phosphoribosylamine + Diphosphate + L-Glutamate <=> L-Glutamine + 5-Phospho-alpha-D-ribose 1-diphosphate + H2O (R01072, EC 2.4.2.14). Catalysed by amidophosphoribosyltransferase: BSA_590.
Step 2: 5-Phosphoribosylamine => 5'-Phosphoribosylglycinamide. ATP + 5-Phosphoribosylamine + Glycine <=> ADP + Orthophosphate + 5'-Phosphoribosylglycinamide (R04144, EC 6.3.4.13). Catalysed by phosphoribosylamine---glycine ligase: BSA_760.
Step 3: 5'-Phosphoribosylglycinamide => 5'-Phosphoribosyl-N-formylglycinamide. 10-Formyltetrahydrofolate + 5'-Phosphoribosylglycinamide <=> Tetrahydrofolate + 5'-Phosphoribosyl-N-formylglycinamide (R04325, EC 2.1.2.2). Catalysed by phosphoribosylglycinamide formyltransferase 1: BSA_610.
Step 4: 5'-Phosphoribosyl-N-formylglycinamide => 2-(Formamido)-N1-(5'-phosphoribosyl)acetamidine. ATP + 5'-Phosphoribosyl-N-formylglycinamide + L-Glutamine + H2O <=> ADP + Orthophosphate + 2-(Formamido)-N1-(5'-phosphoribosyl)acetamidine + L-Glutamate (R04463, EC 6.3.5.3). Catalysed by phosphoribosylformylglycinamidine synthase: BSA_580.
Step 5: 2-(Formamido)-N1-(5'-phosphoribosyl)acetamidine => Aminoimidazole ribotide. ATP + 2-(Formamido)-N1-(5'-phosphoribosyl)acetamidine <=> ADP + Orthophosphate + Aminoimidazole ribotide (R04208, EC 6.3.3.1). Catalysed by phosphoribosylformylglycinamidine cyclo-ligase: BSA_600.
Step 6: Aminoimidazole ribotide => 5-Carboxyamino-1-(5-phospho-D-ribosyl)imidazole. ATP + Aminoimidazole ribotide + HCO3- <=> ADP + Orthophosphate + 5-Carboxyamino-1-(5-phospho-D-ribosyl)imidazole (R07404, EC 6.3.4.18). Catalysed by 5-(carboxyamino)imidazole ribonucleotide synthase: BSA_780.
Step 7: 5-Carboxyamino-1-(5-phospho-D-ribosyl)imidazole <=> 1-(5-Phospho-D-ribosyl)-5-amino-4-imidazolecarboxylate (R07405, EC 5.4.99.18). Catalysed by 5-(carboxyamino)imidazole ribonucleotide mutase: BSA_770.
Step 8: 1-(5-Phospho-D-ribosyl)-5-amino-4-imidazolecarboxylate <=> 1-(5'-Phosphoribosyl)-5-amino-4-(N-succinocarboxamide)-imidazole. ATP + 1-(5-Phospho-D-ribosyl)-5-amino-4-imidazolecarboxylate + L-Aspartate <=> ADP + Orthophosphate + 1-(5'-Phosphoribosyl)-5-amino-4-(N-succinocarboxamide)-imidazole (R04591, EC 6.3.2.6). Catalysed by phosphoribosylaminoimidazole-succinocarboxamide synthase: BSA_570.
Step 9: 1-(5'-Phosphoribosyl)-5-amino-4-(N-succinocarboxamide)-imidazole <=> 1-(5'-Phosphoribosyl)-5-amino-4-imidazolecarboxamide. 1-(5'-Phosphoribosyl)-5-amino-4-(N-succinocarboxamide)-imidazole <=> Fumarate + 1-(5'-Phosphoribosyl)-5-amino-4-imidazolecarboxamide (R04559, EC 4.3.2.2). Catalysed by adenylosuccinate lyase: BSA_800.
Step 10: 1-(5'-Phosphoribosyl)-5-amino-4-imidazolecarboxamide => 1-(5'-Phosphoribosyl)-5-formamido-4-imidazolecarboxamide. 10-Formyltetrahydrofolate + 1-(5'-Phosphoribosyl)-5-amino-4-imidazolecarboxamide <=> Tetrahydrofolate + 1-(5'-Phosphoribosyl)-5-formamido-4-imidazolecarboxamide (R04560, EC 2.1.2.3). Catalysed by phosphoribosylaminoimidazolecarboxamide formyltransferase / IMP cyclohydrolase: BSA_630.
Step 11: 1-(5'-Phosphoribosyl)-5-formamido-4-imidazolecarboxamide <=> IMP. IMP + H2O <=> 1-(5'-Phosphoribosyl)-5-formamido-4-imidazolecarboxamide (R01127, EC 3.5.4.10). Catalysed by phosphoribosylaminoimidazolecarboxamide formyltransferase / IMP cyclohydrolase: BSA_630.

Guanine ribonucleotide biosynthesis, IMP => GDP,GTP (module M00050, complete in this genome):
Step 1: IMP => Xanthosine 5'-phosphate. IMP + NAD+ + H2O <=> Xanthosine 5'-phosphate + NADH + H+ (R01130, EC 1.1.1.205). Catalysed by IMP dehydrogenase: BSA_21710.
Step 2: Xanthosine 5'-phosphate => GMP. ATP + Xanthosine 5'-phosphate + Ammonia <=> AMP + Diphosphate + GMP (R01230, EC 6.3.5.2). Catalysed by GMP synthase (glutamine-hydrolysing): BSA_10370. Alternatively: ATP + Xanthosine 5'-phosphate + L-Glutamine + H2O <=> AMP + Diphosphate + GMP + L-Glutamate (R01231, EC 6.3.5.2). Catalysed by GMP synthase (glutamine-hydrolysing): BSA_10370.
Step 3: GMP <=> GDP. ATP + GMP <=> ADP + GDP (R00332, EC 2.7.4.8). Catalysed by guanylate kinase: BSA_3880.
Step 4: GDP <=> GTP. ATP + GDP <=> ADP + GTP (R00330, EC 2.7.4.6). Catalysed by nucleoside-diphosphate kinase: BSA_9870.

Adenine ribonucleotide biosynthesis, IMP => ADP,ATP (module M00049, complete in this genome):
Step 1: IMP => N6-(1,2-Dicarboxyethyl)-AMP. GTP + IMP + L-Aspartate <=> GDP + Orthophosphate + N6-(1,2-Dicarboxyethyl)-AMP (R01135, EC 6.3.4.4). Catalysed by adenylosuccinate synthase: BSA_18890.
Step 2: N6-(1,2-Dicarboxyethyl)-AMP => AMP. N6-(1,2-Dicarboxyethyl)-AMP <=> Fumarate + AMP (R01083, EC 4.3.2.2). Catalysed by adenylosuccinate lyase: BSA_800.
Step 3: AMP <=> ADP. ATP + AMP <=> 2 ADP (R00127, EC 2.7.4.3). Catalysed by adenylate kinase: BSA_1120.
Step 4: ADP <=> ATP. ATP + NDP <=> ADP + Nucleoside triphosphate (R00331, EC 2.7.4.6). Catalysed by nucleoside-diphosphate kinase: BSA_9870.

Deoxyribonucleotide biosynthesis, ADP/GDP/CDP/UDP => dATP/dGTP/dCTP/dUTP (module M00053, complete in this genome):
Step 1: ADP => dADP. dADP + Thioredoxin disulfide + H2O <=> Thioredoxin + ADP (R02017, EC 1.17.4.1). Catalysed by ribonucleoside-diphosphate reductase alpha chain: BSA_9070, BSA_5080; ribonucleoside-diphosphate reductase beta chain: BSA_9060, BSA_5060.
Step 2: dADP <=> dATP. ATP + dADP <=> ADP + dATP (R01137, EC 2.7.4.6). Catalysed by nucleoside-diphosphate kinase: BSA_9870.
Step 3: New starting compound: GDP => dGDP. dGDP + Thioredoxin disulfide + H2O <=> GDP + Thioredoxin (R02019, EC 1.17.4.1). Catalysed by ribonucleoside-diphosphate reductase alpha chain: BSA_9070, BSA_5080; ribonucleoside-diphosphate reductase beta chain: BSA_9060, BSA_5060.
Step 4: dGDP <=> dGTP. ATP + dGDP <=> ADP + dGTP (R01857, EC 2.7.4.6). Catalysed by nucleoside-diphosphate kinase: BSA_9870.
Step 5: New starting compound: CDP => dCDP. dCDP + Thioredoxin disulfide + H2O <=> Thioredoxin + CDP (R02024, EC 1.17.4.1). Catalysed by ribonucleoside-diphosphate reductase alpha chain: BSA_9070, BSA_5080; ribonucleoside-diphosphate reductase beta chain: BSA_9060, BSA_5060.
Step 6: dCDP => dCTP. ATP + dCDP <=> ADP + dCTP (R02326, EC 2.7.4.6). Catalysed by nucleoside-diphosphate kinase: BSA_9870.
Step 7: New starting compound: UDP => dUDP. dUDP + Thioredoxin disulfide + H2O <=> Thioredoxin + UDP (R02018, EC 1.17.4.1). Catalysed by ribonucleoside-diphosphate reductase alpha chain: BSA_9070, BSA_5080; ribonucleoside-diphosphate reductase beta chain: BSA_9060, BSA_5060.
Step 8: dUDP => dUTP. ATP + dUDP <=> ADP + dUTP (R02331, EC 2.7.4.6). Catalysed by nucleoside-diphosphate kinase: BSA_9870.

Adenine ribonucleotide degradation, AMP => Urate (module M00958, partly present):
Step 1: AMP => IMP. Reaction R00181. No gene is listed for this step.
Step 2: IMP => Inosine. IMP + H2O <=> Inosine + Orthophosphate (R01126, EC 3.1.3.5). Catalysed by 5'-nucleotidase: BSA_14120.
Step 3: From the substrate of step 1: AMP => Adenosine. AMP + H2O <=> Adenosine + Orthophosphate (R00183, EC 3.1.3.5). Catalysed by 5'-nucleotidase: BSA_14120.
Step 4: Adenosine => Inosine. Adenosine + H2O <=> Inosine + Ammonia (R01560, EC 3.5.4.4). Catalysed by adenosine deaminase: BSA_6250.
Step 5: Inosine <=> Hypoxanthine. Inosine + Orthophosphate <=> Hypoxanthine + alpha-D-Ribose 1-phosphate (R01863, EC 2.4.2.1). Catalysed by purine-nucleoside phosphorylase: Purine nucleoside phosphorylase (BSA_12590); purine-nucleoside phosphorylase: BSA_12570.
Step 6: Hypoxanthine => Xanthine. Reaction R01768 or R01769. No gene is listed for this step.
Step 7: Xanthine => Urate. Reaction R02103 or R02107. No gene is listed for this step.

Guanine ribonucleotide degradation, GMP => Urate (module M00959, partly present):
Step 1: GMP => Guanosine. GMP + H2O <=> Guanosine + Orthophosphate (R01227, EC 3.1.3.5). Catalysed by 5'-nucleotidase: BSA_14120.
Step 2: Guanosine <=> Guanine. Guanosine + Orthophosphate <=> Guanine + alpha-D-Ribose 1-phosphate (R02147, EC 2.4.2.1). Catalysed by purine-nucleoside phosphorylase: Purine nucleoside phosphorylase; purine-nucleoside phosphorylase: BSA_12570.
Step 3: Guanine => Xanthine. Reaction R01676. No gene is listed for this step.
Step 4: Xanthine => Urate. Reaction R02103 or R02107. No gene is listed for this step.

Further reactions:
D-Ribose 5-phosphate => 5-Phospho-alpha-D-ribose 1-diphosphate. ATP + D-Ribose 5-phosphate <=> AMP + 5-Phospho-alpha-D-ribose 1-diphosphate (R01049, EC 2.7.6.1). Catalysed by ribose-phosphate pyrophosphokinase: BSA_510, BSA_11660.
1-(5'-Phosphoribosyl)-5-amino-4-imidazolecarboxamide <=> 5-Amino-4-imidazolecarboxyamide. 1-(5'-Phosphoribosyl)-5-amino-4-imidazolecarboxamide + Diphosphate <=> 5-Amino-4-imidazolecarboxyamide + 5-Phospho-alpha-D-ribose 1-diphosphate (R04378, EC 2.4.2.7). Catalysed by adenine phosphoribosyltransferase: BSA_12840.
Hypoxanthine => IMP. IMP + Diphosphate <=> Hypoxanthine + 5-Phospho-alpha-D-ribose 1-diphosphate (R01132, EC 2.4.2.8). Catalysed by hypoxanthine phosphoribosyltransferase: BSA_140.
Adenine <=> Deoxyadenosine. Deoxyadenosine + Orthophosphate <=> Adenine + 2-Deoxy-D-ribose 1-phosphate (R02557, EC 2.4.2.1). Catalysed by purine-nucleoside phosphorylase: Purine nucleoside phosphorylase; purine-nucleoside phosphorylase: BSA_12570.
dAMP <=> dADP. ATP + dAMP <=> ADP + dADP (R01547, EC 2.7.4.3). Catalysed by adenylate kinase: BSA_1120.
dAMP <=> Deoxyadenosine. dAMP + H2O <=> Deoxyadenosine + Orthophosphate (R02088, EC 3.1.3.5). Catalysed by 5'-nucleotidase: BSA_14120.
Deoxyadenosine => Deoxyinosine. Deoxyadenosine + H2O <=> Deoxyinosine + Ammonia (R02556, EC 3.5.4.4). Catalysed by adenosine deaminase: BSA_6250.
Deoxyinosine <=> Hypoxanthine. Deoxyinosine + Orthophosphate <=> Hypoxanthine + 2-Deoxy-D-ribose 1-phosphate (R02748, EC 2.4.2.1). Catalysed by purine-nucleoside phosphorylase: Purine nucleoside phosphorylase; purine-nucleoside phosphorylase: BSA_12570.
AMP <=> Adenine. AMP + Diphosphate <=> Adenine + 5-Phospho-alpha-D-ribose 1-diphosphate (R00190, EC 2.4.2.7). Catalysed by adenine phosphoribosyltransferase: BSA_12840.
Adenosine <=> Adenine. Adenosine + Orthophosphate <=> Adenine + alpha-D-Ribose 1-phosphate (R01561, EC 2.4.2.1). Catalysed by purine-nucleoside phosphorylase: Purine nucleoside phosphorylase; purine-nucleoside phosphorylase: BSA_12570.
Xanthine => Xanthosine 5'-phosphate. Xanthosine 5'-phosphate + Diphosphate <=> Xanthine + 5-Phospho-alpha-D-ribose 1-diphosphate (R02142, EC 2.4.2.22, 2.4.2.8). Catalysed by hypoxanthine phosphoribosyltransferase: BSA_140; xanthine phosphoribosyltransferase: BSA_11550.
Xanthosine 5'-phosphate => Xanthosine. Xanthosine 5'-phosphate + H2O <=> Xanthosine + Orthophosphate (R02719, EC 3.1.3.5). Catalysed by 5'-nucleotidase: BSA_14120.
Xanthosine <=> Xanthine. Xanthosine + Orthophosphate <=> Xanthine + alpha-D-Ribose 1-phosphate (R02297, EC 2.4.2.1). Catalysed by purine-nucleoside phosphorylase: Purine nucleoside phosphorylase; purine-nucleoside phosphorylase: BSA_12570.
Carbamoyl phosphate => HCO3- + Ammonia. ATP + Ammonia + HCO3- <=> ADP + Carbamoyl phosphate + H2O (R00150, EC 2.7.2.2). Catalysed by carbamate kinase: BSA_21150, BSA_21790.
ATP => dATP. ATP + Formate <=> dATP + CO2 + H2O (R11634, EC 1.1.98.6). Catalysed by ribonucleoside-triphosphate reductase (formate): BSA_20740.
GMP => IMP. IMP + Ammonia + NADP+ <=> GMP + NADPH + H+ (R01134, EC 1.7.1.7). Catalysed by GMP reductase: BSA_11560.
Guanine => GMP. GMP + Diphosphate <=> Guanine + 5-Phospho-alpha-D-ribose 1-diphosphate (R01229, EC 2.4.2.22, 2.4.2.8). Catalysed by hypoxanthine phosphoribosyltransferase: BSA_140; xanthine phosphoribosyltransferase: BSA_11550.
dGTP => dGMP. dGTP + H2O <=> dGMP + Diphosphate (R01855, EC 3.6.1.-). Catalysed by XTP/dITP diphosphohydrolase: BSA_16610.
dGMP <=> Deoxyguanosine. dGMP + H2O <=> Deoxyguanosine + Orthophosphate (R01968, EC 3.1.3.5). Catalysed by 5'-nucleotidase: BSA_14120.
dGMP <=> dGDP. ATP + dGMP <=> ADP + dGDP (R02090, EC 2.7.4.8). Catalysed by guanylate kinase: BSA_3880.
N6-Succino-2-amino-2'-deoxyadenylate => dZMP. N6-Succino-2-amino-2'-deoxyadenylate <=> dZMP + Fumarate (R12851, EC 4.3.2.2). Catalysed by adenylosuccinate lyase: BSA_800.
dZMP => dZDP. dZMP + ATP <=> dZDP + ADP (R12852, EC 2.7.4.8). Catalysed by guanylate kinase: BSA_3880.
dZDP => dZTP. dZDP + ATP <=> dZTP + ADP (R12853, EC 2.7.4.6). Catalysed by nucleoside-diphosphate kinase: BSA_9870.
Deoxyguanosine <=> Guanine. Deoxyguanosine + Orthophosphate <=> Guanine + 2-Deoxy-D-ribose 1-phosphate (R01969, EC 2.4.2.1). Catalysed by purine-nucleoside phosphorylase: Purine nucleoside phosphorylase; purine-nucleoside phosphorylase: BSA_12570.
GTP => Guanosine 3'-diphosphate 5'-triphosphate. ATP + GTP <=> AMP + Guanosine 3'-diphosphate 5'-triphosphate (R00429, EC 2.7.6.5). Catalysed by GTP diphosphokinase / guanosine-3',5'-bis(diphosphate) 3'-diphosphatase: BSA_19570; GTP pyrophosphokinase: BSA_11640, BSA_14080.
Guanosine 3',5'-bis(diphosphate) <=> GDP. Guanosine 3',5'-bis(diphosphate) + H2O <=> GDP + Diphosphate (R00336, EC 3.1.7.2). Catalysed by GTP diphosphokinase / guanosine-3',5'-bis(diphosphate) 3'-diphosphatase: BSA_19570.
GTP => dGTP. GTP + Formate <=> dGTP + CO2 + H2O (R11633, EC 1.1.98.6). Catalysed by ribonucleoside-triphosphate reductase (formate): BSA_20740.
IDP <=> ITP. ATP + IDP <=> ADP + ITP (R00722, EC 2.7.4.6). Catalysed by nucleoside-diphosphate kinase: BSA_9870.
ITP => IMP. ITP + H2O <=> IMP + Diphosphate (R00720, EC 3.6.1.66). Catalysed by XTP/dITP diphosphohydrolase: BSA_16610.
ADP-ribose => D-Ribose 5-phosphate. ADP-ribose + H2O <=> AMP + D-Ribose 5-phosphate (R01054, EC 3.6.1.13, 3.6.1.-). Catalysed by ADP-ribose diphosphatase: BSA_16080.
alpha-D-Ribose 1-phosphate <=> D-Ribose 5-phosphate (R01057, EC 5.4.2.2, 5.4.2.7). Catalysed by phosphoglucomutase: BSA_11390, BSA_5810; phosphopentomutase: BSA_12610, BSA_20570.
XTP => Xanthosine 5'-phosphate. XTP + H2O <=> Xanthosine 5'-phosphate + Diphosphate (R02720, EC 3.6.1.66). Catalysed by XTP/dITP diphosphohydrolase: BSA_16610.
dIDP <=> dITP. ATP + dIDP <=> ADP + dITP (R03530, EC 2.7.4.6). Catalysed by nucleoside-diphosphate kinase: BSA_9870.
dITP => 2'-Deoxyinosine 5'-phosphate. dITP + H2O <=> 2'-Deoxyinosine 5'-phosphate + Diphosphate (R03531, EC 3.6.1.66). Catalysed by XTP/dITP diphosphohydrolase: BSA_16610.
2',3'-Cyclic AMP => 3'-AMP. 2',3'-Cyclic AMP + H2O <=> 3'-AMP (R03537, EC 3.1.4.16). Catalysed by 2',3'-cyclic-nucleotide 2'-phosphodiesterase / 3'-nucleotidase: BSA_19580.
3'-AMP => Adenosine. 3'-AMP + H2O <=> Adenosine + Orthophosphate (R01562, EC 3.1.3.6). Catalysed by 2',3'-cyclic-nucleotide 2'-phosphodiesterase / 3'-nucleotidase: BSA_19580.
2',3'-Cyclic GMP => Guanosine 3'-phosphate. 2',3'-Cyclic GMP + H2O <=> Guanosine 3'-phosphate (R05135, EC 3.1.4.16). Catalysed by 2',3'-cyclic-nucleotide 2'-phosphodiesterase / 3'-nucleotidase: BSA_19580.
Guanosine 3'-phosphate => Guanosine. Guanosine 3'-phosphate + H2O <=> Guanosine + Orthophosphate (R02148, EC 3.1.3.6). Catalysed by 2',3'-cyclic-nucleotide 2'-phosphodiesterase / 3'-nucleotidase: BSA_19580.

Modules complete in this genome:
De novo purine biosynthesis, PRPP + glutamine => IMP (M00048)
Adenine ribonucleotide biosynthesis, IMP => ADP,ATP (M00049)
Guanine ribonucleotide biosynthesis, IMP => GDP,GTP (M00050)
Deoxyribonucleotide biosynthesis, ADP/GDP/CDP/UDP => dATP/dGTP/dCTP/dUTP (M00053)
PRPP biosynthesis, ribose-5P => PRPP (M00005)
